Cardiolipin Biosynthesis CL(10:0/20:1(13Z)/20:1(13Z)/22:0) (SMP0005050, PW005848)

Organism: Saccharomyces cerevisiae
Category: Metabolic

Summary:
The biosynthesis of cardiolipin (CL) begins in the endoplasmic reticulum. Glycerone phosphate interacts with an NADPH resulting in the release of NADP and glycerol 3-phosphate. Glycerol 3-phosphate reacts with glycerol-3-phosphate O-acyltransferase resulting in the release of 1-acyl-sn-glycerol 3-phosphate (lysophosphatidic acid or LysoPA). The resulting compound reacts with an acyl-CoA via lysophosphatidate acyltransferase, resulting in the release of a phosphatidic acid (PA or 1,2-diacyl-sn-glycerol 3-phosphate). Phosphatidic acid is transported to the mitochondrial outer membrane. Once in, it gets transported into the mitochondrial inner membrane. The phosphatidic acid reacts with cytidine triphosphate through a phosphatidate cytidyltransferase resulting in the release of a CDP-diacylglycerol (CDP-DG). The resulting compound reacts with a glycerol 3-phosphate through a CDP-diacylglycerol-glycerol-3-phosphate 3-phosphatidyltransferase resulting in the release of cytidine monophosphate and phosphatidylglycerophosphate (PGP). PGP reacts with phosphatidylglycerophosphatase GEP4 resulting in the release of phosphatidylglycerol (PG). PG reacts with a CDP-DG through a cardiolipin synthase resulting in the release of CL and cytidine monophosphate. Cardiolipin remodelling begins with the removal of an acyl chain to form 1-monolysocardiolipin (1-MLCL) via the lipase Cld1p. This is followed by the enzyme Taz1p transferring an acyl chain from a phospholipid (e.g. phosphatidylcholine) to reform cardiolipin.

Steps:
1. Hydrogen Ion + Glycerone phosphate + NADPH => NADP + Glycerol 3-phosphate
2. (2E)-Hexadecenoyl-CoA + Glycerol 3-phosphate => Coenzyme A + 1-palmitoylglycerol 3-phosphate; catalyst: Glycerol-3-phosphate O-acyltransferase (GPT2, SCT1)
3. Palmityl-CoA + 1-palmitoylglycerol 3-phosphate => Coenzyme A + PA(10:0/20:1(13Z)); catalyst: oleoyl-CoA: lysophosphatidate acyltransferase (LOA1, ALE1, TGL4, SLC1, TGL5)
4. Transport: PA(10:0/20:1(13Z)) [Endoplasmic Reticulum] => PA(10:0/20:1(13Z)) [Mitochondrial Outer Membrane]; transporter: ERMES COMPLEX (MMM1, MDM12, MDM10, MDM34)
5. Transport: PA(10:0/20:1(13Z)) [Mitochondrial Outer Membrane] => PA(10:0/20:1(13Z)) [Inner Membrane]; transporter: Ups1/Mdm35p heterodimer (UPS1, MDM35)
6. PA(10:0/20:1(13Z)) + Cytidine triphosphate + Hydrogen Ion => CDP-DG(10:0/20:1(13Z)) + Pyrophosphate; catalyst: Phosphatidate cytidylyltransferase (CDS1, TAM41); EC 2.7.7.41
7. CDP-DG(10:0/20:1(13Z)) + Glycerol 3-phosphate => Cytidine monophosphate + PGP(10:0/20:1(13Z)) + Hydrogen Ion; catalyst: CDP-diacylglycerol--glycerol-3-phosphate 3-phosphatidyltransferase (PGS1); EC 2.7.8.5
8. Water + PGP(10:0/20:1(13Z)) => PG(10:0/20:1(13Z)) + Phosphate; catalyst: Phosphatidylglycerophosphatase GEP4, mitochondrial (GEP4); EC 3.1.3.27
9. PG(10:0/20:1(13Z)) + CDP-DG(20:1(13Z)/22:0) => Cytidine monophosphate + CL(10:0/20:1(13Z)/20:1(13Z)/22:0) + Hydrogen Ion; catalyst: Cardiolipin synthase (CMP-forming) (CRD1); EC 2.7.8.41
10. CL(10:0/20:1(13Z)/20:1(13Z)/22:0) => CL(10:0/20:1(13Z)/20:1(13Z)/22:0) (the change is not specified)
11. CL(10:0/20:1(13Z)/20:1(13Z)/22:0) => 1-MLCL(0:0/16:0/16:0/16:0); catalyst: lipase Cldp1 (CENPK1137D_3078)
12. 1-MLCL(0:0/16:0/16:0/16:0) => 2-MLCL(16:0/16:0/16:0/0:0)
13. 2-MLCL(16:0/16:0/16:0/0:0) => 2-MLCL(16:0/16:0/16:0/0:0) (the change is not specified)
14. 2-MLCL(16:0/16:0/16:0/0:0) => CL(10:0/20:1(13Z)/20:1(13Z)/22:0); catalyst: transacylase Taz1p (CENPK1137D_1833)

Proteins:
Glycerol-3-phosphate O-acyltransferase 2 (GPT2, P36148); Glycerol-3-phosphate O-acyltransferase 1 (SCT1, P32784); acyl-CoA:lyso-phospholipid acyltransferase (ALE1, Q08548); Probable 1-acyl-sn-glycerol-3-phosphate acyltransferase (SLC1, P33333); Lipase 4 (TGL4, P36165); Lysophosphatidic acid:oleoyl-CoA acyltransferase 1 (LOA1, Q06508); Lipase 5 (TGL5, Q12043); CDP-diacylglycerol--glycerol-3-phosphate 3-phosphatidyltransferase (PGS1, P25578); Phosphatidate cytidylyltransferase, mitochondrial (TAM41, P53230); Phosphatidylglycerophosphatase GEP4, mitochondrial (GEP4, P38812); Protein UPS1, mitochondrial (UPS1, Q05776); Mitochondrial distribution and morphology protein 34 (MDM34, P53083); Phosphatidate cytidylyltransferase (CDS1, P38221); Mitochondrial distribution and morphology protein 35 (MDM35, O60200); Maintenance of mitochondrial morphology protein 1 (MMM1, P41800); Mitochondrial distribution and morphology protein 10 (MDM10, P18409); Mitochondrial distribution and morphology protein 12 (MDM12, Q92328); Cardiolipin synthase (CMP-forming) (CRD1, Q07560); lipase Cldp1 (CENPK1137D_3078, N1P9W4); transacylase Taz1p (CENPK1137D_1833, N1NWI7)

Metabolites:
(2E)-Hexadecenoyl-CoA; 1-MLCL(0:0/16:0/16:0/16:0); 1-palmitoylglycerol 3-phosphate; 2-MLCL(16:0/16:0/16:0/0:0); CDP-DG(10:0/20:1(13Z)); CDP-DG(20:1(13Z)/22:0); CL(10:0/20:1(13Z)/20:1(13Z)/22:0); Coenzyme A; Cytidine monophosphate; Cytidine triphosphate; Glycerol 3-phosphate; Glycerone phosphate; Hydrogen Ion; NADP; NADPH; PA(10:0/20:1(13Z)); PG(10:0/20:1(13Z)); PGP(10:0/20:1(13Z)); Palmityl-CoA; Phosphate; Pyrophosphate; Water